A KEGG organism pathway
Organism: Chlamydia trachomatis F/SWFPminus (Prokaryotes > Bacteria > Chlamydiota > Chlamydia)
Genes are placed on KEGG's reference pathway by orthology. The organism may not use every step.

Reactions:
- Malonyl-CoA + Acyl-carrier protein => Malonyl-[acyl-carrier protein]. Malonyl-CoA + Acyl-carrier protein <=> CoA + Malonyl-[acyl-carrier protein] (R01626, EC 2.3.1.39). Catalysed by [acyl-carrier-protein] S-malonyltransferase: fabD (SWFP_2551).
- Apo-[acyl-carrier protein] => Acyl-carrier protein. CoA + Apo-[acyl-carrier protein] <=> Adenosine 3',5'-bisphosphate + Acyl-carrier protein (R01625, EC 2.7.8.7). Catalysed by holo-[acyl-carrier protein] synthase: acpS (SWFP_1061).

Other genes on the map:
- acpP (SWFP_2531): acyl carrier protein [K02078]

This pathway is Mycolic acid biosynthesis - Chlamydia trachomatis F/SWFPminus.
KEGG pathway ctfw00074
Class: Metabolism > Lipid metabolism

Mycolic acids are alpha-alkyl, beta-hydroxy long-chain fatty acids, which are essential components of the cell walls of mycobacteria and related bacteria such as Nocardia and Rhodococcus. The structures of mycolic acids are composed of a meromycolic chain and an alpha-branch. Functional groups and carbon chain lengths vary depending on the genus, species and strain levels of bacteria. Corynebacteria also synthesize mycolic acids, called corynomycolic acids, which are shorter and less modified than mycobacterial mycolic acids. In mycobacteria, the biosynthetic pathway starts with de novo synthesis and elongation of fatty acids by FAS I and FAS II, respectively. FAS II products undergo further elongation, desaturation and modification to produce meromycolic acids, while carboxylation of very-long-chain acyl-CoA further elongated by FAS I yields carboxyacyl-CoA (alpha-branch). Mycolic beta-ketoester formed by condensation of the activated meromycolic chain and the carboxylated acyl chain, upon reduction, leads to the mature mycolate, TMM (trehalose monomycolate). Mycolyltransferase (Ag85) then catalyzes the transfer of a mycolate from TMM to the cell wall arabinogalactan and to other TMMs to form mAGP and TDM (trehalose dimycolate), respectively.
